Pentose phosphate pathway in Bifidobacterium minimum
Subsystem of 1693.0 (lanl/friendlyNets), a genome-scale metabolic model of Bifidobacterium minimum. It holds 9 reactions and 12 genes.
The model file names no subsystems; reactions are grouped by the subsystem or pathway that their identifiers have in BiGG, VMH, KEGG or MetaCyc, so a group may be only a fragment of its pathway.

1. 6-Phospho-D-glucono-1,5-lactone lactonohydrolase (rxn01476_c0), EC 3.1.1.31
   6-phospho-D-glucono-1-5-lactone + H2O => H+ + 6-Phospho-D-gluconate  (cytosol)
   Genes: KFI73970.1

2. 6-Phospho-D-gluconate:NADP+ 2-oxidoreductase (decarboxylating) (rxn01115_c0), EC 1.1.1.351, 1.1.1.44
   NADP + 6-Phospho-D-gluconate => NADPH + CO2 + D-Ribulose5-phosphate  (cytosol)
   Genes: KFI74075.1 or KFI70955.1

3. D-ribose-5-phosphate aldose-ketose-isomerase (rxn00777_c0), EC 5.3.1.6
   ribose-5-phosphate <=> D-Ribulose5-phosphate  (cytosol)
   Genes: KFI72266.1

4. D-Ribulose-5-phosphate 3-epimerase (rxn01116_c0), EC 5.1.3.1
   D-Ribulose5-phosphate <=> D-Xylulose5-phosphate  (cytosol)
   Genes: KFI72611.1

5. D-Xylulose 5-phosphate D-glyceraldehyde-3-phosphate-lyase (adding phosphate; acetyl-phosphate-forming) (rxn01187_c0), EC 4.1.2.22, 4.1.2.9
   Phosphate + D-Xylulose5-phosphate => H2O + Glyceraldehyde3-phosphate + Acetylphosphate  (cytosol)
   Genes: KFI72729.1

6. sedoheptulose-7-phosphate:D-glyceraldehyde-3-phosphate glyceronetransferase (rxn01333_c0), EC 2.2.1.2
   Sedoheptulose7-phosphate + Glyceraldehyde3-phosphate <=> D-fructose-6-phosphate + D-Erythrose4-phosphate  (cytosol)
   Genes: KFI72650.1

7. Sedoheptulose-7-phosphate:D-glyceraldehyde-3-phosphate glycolaldehyde transferase (rxn01200_c0), EC 2.2.1.1
   Glyceraldehyde3-phosphate + Sedoheptulose7-phosphate <=> ribose-5-phosphate + D-Xylulose5-phosphate  (cytosol)
   Genes: KFI72649.1

8. ATP:D-ribose-5-phosphate diphosphotransferase (rxn00770_c0), EC 2.7.6.1
   ATP + ribose-5-phosphate <=> AMP + H+ + PRPP  (cytosol)
   Genes: KFI71836.1 or KFI72550.1

9. ATP:D-Gluconate 6-phosphotransferase (rxn01275_c0), EC 2.7.1.12
   GLCN + ATP => ADP + H+ + 6-Phospho-D-gluconate  (cytosol)
   Genes: KFI70959.1 or KFI71316.1

Genes: KFI72266.1, KFI72611.1, KFI73970.1, KFI72650.1, KFI71836.1, KFI72550.1, KFI74075.1, KFI70955.1, KFI72729.1, KFI72649.1, KFI70959.1, KFI71316.1